1383068.3 (emmamglass/PATHGENN): Sulfur metabolism
Organism: Campylobacter jejuni subsp. jejuni 00-2544
7 reactions and 8 genes.
The model file names no subsystems; reactions are grouped by the subsystem or pathway that their identifiers have in BiGG, VMH, KEGG or MetaCyc, so a group may be only a fragment of its pathway.
Gene identifiers with a prefix, such as bcp:BLBCPU_438, appear to be sequence matches in KEGG and can belong to other species.

reaction | equation | compartment | EC | gene rule | PMID
rxn33222_c: 3'-Phospho-5'-Adenylyl Sulfate 3'-Phosphohydrolase | 3-phosphoadenylylsulfate + H2O -> Phosphate + APS | cytosol | 3.1.3.7 | bcp:BLBCPU_438 or cji:CJSA_1591 | -
rxn11934_c: Amp,Sulfite:Acceptor Oxidoreductase (Adenosine-5'-Phosphosulfate-Forming) | APS + FADH2 -> FAD + AMP + H+ + Sulfite | cytosol | 1.8.99.2 | amt:Amet_3494 | -
rxn32966_c: Sulfite oxidase | O2 + Sulfite + H2O -> H2O2 + Sulfate + H+ | cytosol | 1.8.3.1 | het:BBW65_02360 or pter:C2L65_44215 | -
rxn32796_c: Sulfite Reductase (Ferredoxin) | 6 H+ + Sulfite + 6 Reducedferredoxin <-> 3 H2O + H2S + 6 Oxidizedferredoxin | cytosol | 1.8.7.1 | ppn:Palpr_1617 | -
rxn07204_c: alkanesulfonate, reduced-FMN:oxygen oxidoreductase | Alkanesulfonate + O2 + FMNH2 <-> RCHO + H2O + FMN + Sulfite | cytosol | 1.14.14.5 | arh:AHiyo8_35660 | -
rxn16343_c: dimethyl sulfide:menaquinone oxidoreductase | Methyl sulfide + H2O + mql7 <-> DMSO + Menaquinol | cytosol | 1.8.5.3 | loki:Lokiarch_16140 | -
rxn00949_c: L-Homocysteine Hydrogen-Sulfide-Lyase (Deaminating; 2-Oxobutanoate-Forming) | H2O + Homocysteine -> NH3 + H+ + 2-Oxobutyrate + H2S | cytosol | 4.4.1.2 | - | -

Genes: het:BBW65_02360, pter:C2L65_44215, bcp:BLBCPU_438, cji:CJSA_1591, loki:Lokiarch_16140, ppn:Palpr_1617, arh:AHiyo8_35660, amt:Amet_3494